Glyoxylate and dicarboxylate metabolism in Salmonella heidelberg (strain SL476)
Subsystem of Path2Models BMID000000141208, a genome-scale metabolic model of Salmonella heidelberg (strain SL476). It holds 35 reactions and 61 genes.
The model assigns no subsystems; reactions are grouped by the KEGG pathway of their KEGG reaction, so a group may be only a fragment of its pathway. Arrows are two-way because the pipeline did not curate directions.

1. isocitrate hydro-lyase (cis-aconitate-forming) (MNXR30609_i), EC 4.2.1.3
   H2O + cis-aconitate(3-) ⇌ isocitrate(3-)  (intracellular)
   Genes: SeHA_C0173 or SeHA_C1899
   KEGG R01900

2. isocitrate glyoxylate-lyase (succinate-forming) (MNXR31733_i), EC 4.1.3.1
   isocitrate(3-) ⇌ succinate(2-) + glyoxylate  (intracellular)
   Genes: SeHA_C4517
   KEGG R00479

3. acetyl-CoA:glyoxylate C-acetyltransferase (thioester-hydrolysing, carboxymethyl-forming) (MNXR3388_i), EC 2.3.3.9, 4.1.3.2
   H2O + acetyl-CoA(4-) + glyoxylate ⇌ H(+) + CoA + (S)-malate  (intracellular)
   Genes: SeHA_C4516 or MetaCyc_GH9O_5165_MONOMER
   KEGG R00472

4. (S)-malate:NAD+ oxidoreductase (MNXR3464_i), EC 1.1.1.299, 1.1.1.37, 1.1.1.38
   H(+) + NADH(2-) + oxaloacetate ⇌ NAD(+) + (S)-malate  (intracellular)
   Genes: SeHA_C3657
   KEGG R00342

5. (S)-Malate:CoA ligase (ADP-forming) (MNXR9750_i), EC 6.2.1.9
   CoA + ATP + (S)-malate ⇌ (S)-malyl-CoA + ADP + phosphate  (intracellular)
   Genes: MetaCyc_GH9O_2790_MONOMER
   KEGG R01256

6. (3S)-3-carboxy-3-hydroxypropanoyl-CoA glyoxylate-lyase (acetyl-CoA-forming) (MNXR7109_i), EC 4.1.3.24
   acetyl-CoA(4-) + glyoxylate ⇌ (S)-malyl-CoA  (intracellular)
   KEGG R00473

7. D-Glycerate:NAD+ 2-oxidoreductase (MNXR2769_i), EC 1.1.1.26, 1.1.1.29, 1.1.1.79, 1.1.1.81
   H(+) + NADH(2-) + 3-hydroxypyruvate ⇌ D-glycerate + NAD(+)  (intracellular)
   Genes: SeHA_C1245
   KEGG R01388

8. ATP:(R)-glycerate 3-phosphotransferase (MNXR2756_i), EC 2.7.1.31
   H(+) + 3-phospho-D-glycerate + ADP ⇌ D-glycerate + ATP  (intracellular)
   Genes: SeHA_C0632 or SeHA_C3165 or MetaCyc_GH9O_3032_MONOMER
   KEGG R01514

9. D-Glycerate:NADP+ 2-oxidoreductase (MNXR3016_i), EC 1.1.1.79, 1.1.1.81, 1.1.1.92
   H(+) + 3-hydroxypyruvate + NADPH ⇌ D-glycerate + NADP(+)  (intracellular)
   Genes: SeHA_C1245
   KEGG R01392

10. (R)-Glycerate:NAD+ oxidoreductase (MNXR5147_i), EC 1.1.1.-, 1.1.1.60
   H(+) + NADH(2-) + 2-hydroxy-3-oxopropanoate ⇌ D-glycerate + NAD(+)  (intracellular)
   Genes: SeHA_C0627 or SeHA_C3546 or MetaCyc_GH9O_4044_MONOMER
   KEGG R01745

11. (R)-Glycerate:NADP+ oxidoreductase (MNXR6034_i), EC 1.1.1.60
   H(+) + 2-hydroxy-3-oxopropanoate + NADPH ⇌ D-glycerate + NADP(+)  (intracellular)
   Genes: SeHA_C0627 or SeHA_C3546 or MetaCyc_GH9O_4044_MONOMER
   KEGG R01747

12. glycolate:NADP+ oxidoreductase (MNXR2760_i), EC 1.1.1.26, 1.1.1.79
   H(+) + NADPH + glyoxylate ⇌ glycolate + NADP(+)  (intracellular)
   Genes: SeHA_C1245
   KEGG R00465

13. 2-Phosphoglycolate phosphohydrolase (MNXR4193_i), EC 3.1.3.18
   H2O + 2-phosphonatoglycolate(3-) ⇌ glycolate + phosphate  (intracellular)
   Genes: SeHA_C3788 or MetaCyc_GH9O_4322_MONOMER
   KEGG R01334

14. Glycolate:oxygen 2-oxidoreductase (MNXR2764_i), EC 1.1.3.-, 1.1.3.15
   hydrogen peroxide + glyoxylate ⇌ glycolate + dioxygen  (intracellular)
   Genes: SeHA_C1245
   KEGG R00475

15. Glycolate:NAD+ oxidoreductase (MNXR2759_i), EC 1.1.1.26, 1.1.1.29, 1.1.1.79
   H(+) + NADH(2-) + glyoxylate ⇌ glycolate + NAD(+)  (intracellular)
   Genes: SeHA_C1245
   KEGG R00717

16. glycolate:acceptor 2-oxidoreductase (MNXR56637_i), EC 1.1.99.14
   AH2 + glyoxylate ⇌ glycolate + an oxidized electron acceptor  (intracellular)
   Genes: SeHA_C1245 or MetaCyc_GH9O_696_MONOMER
   KEGG R00476

17. Formate:NAD+ oxidoreductase (MNXR2200_i), EC 1.2.1.2
   formate + NAD(+) ⇌ NADH(2-) + CO(2)  (intracellular)
   Genes: SeHA_C1745 or SeHA_C1746 or SeHA_C4361 or SeHA_C4362 or MetaCyc_GH9O_3533_MONOMER
   KEGG R00519

18. glyoxylate carboxy-lyase (dimerizing; tartronate-semialdehyde-forming) (MNXR2736_i), EC 4.1.1.47
   H(+) + 2 glyoxylate ⇌ CO(2) + 2-hydroxy-3-oxopropanoate  (intracellular)
   Genes: SeHA_C0625 or MetaCyc_GH9O_3039_MONOMER
   KEGG R00013

19. hydroxypyruvate aldose-ketose-isomerase (MNXR3014_i), EC 5.3.1.22
   3-hydroxypyruvate ⇌ 2-hydroxy-3-oxopropanoate  (intracellular)
   Genes: SeHA_C0626 or SeHA_C3104 or MetaCyc_GH9O_3038_MONOMER
   KEGG R01394

20. glycine synthase (MNXR2758_i), EC 1.4.4.2, 1.8.1.4, 2.1.2.10
   glycine + (6S)-5,6,7,8-tetrahydrofolate + NAD(+) ⇌ NADH(2-) + CO(2) + NH4(+) + (6R)-5,10-methylenetetrahydrofolate  (intracellular)
   Genes: SeHA_C3286 or SeHA_C3287 or MetaCyc_GH9O_3794_MONOMER
   KEGG R01221

21. 5,10-Methylenetetrahydrofolate:glycine hydroxymethyltransferase (MNXR2619_i), EC 2.1.2.1
   (6R)-5,10-methylenetetrahydrofolate + H2O + glycine ⇌ L-serine + (6S)-5,6,7,8-tetrahydrofolate  (intracellular)
   Genes: SeHA_C2817 or SeHA_C3287 or MetaCyc_GH9O_373_MONOMER or MetaCyc_GH9O_2587_MONOMER
   KEGG R00945

22. L-Serine:glyoxylate aminotransferase (MNXR5465_i), EC 2.6.1.45
   L-serine + glyoxylate ⇌ glycine + 3-hydroxypyruvate  (intracellular)
   Genes: SeHA_C2817
   KEGG R00588

23. 10-Formyltetrahydrofolate amidohydrolase (MNXR2317_i), EC 3.5.1.10
   H2O + 10-formyltetrahydrofolate(2-) ⇌ H(+) + formate + (6S)-5,6,7,8-tetrahydrofolate  (intracellular)
   Genes: SeHA_C1946 or MetaCyc_GH9O_1482_MONOMER
   KEGG R00944

24. N-Formyl-L-glutamate amidohydrolase (MNXR31971_i), EC 3.5.1.68
   formate + L-glutamate ⇌ N-formyl-L-glutamate(2-) + H2O  (intracellular)
   KEGG R00525

25. 1,2-Ethanediol:NAD+ oxidoreductase (MNXR14888_i), EC 1.1.1.77
   H(+) + NADH(2-) + glycolaldehyde ⇌ ethylene glycol + NAD(+)  (intracellular)
   Genes: SeHA_C3181
   KEGG R01781

26. L-Glutamate:ammonia ligase (ADP-forming) (MNXR32767_i), EC 6.3.1.2
   H(+) + L-glutamine zwitterion + ADP + phosphate ⇌ NH4(+) + ATP + L-glutamate  (intracellular)
   Genes: SeHA_C4335 or SeHA_C1697 or MetaCyc_GH9O_4960_MONOMER
   KEGG R00253

27. L-glutamate:ferredoxin oxidoreductase (transaminating) (MNXR35431_i), EC 1.4.7.1
   2 H(+) + 2 reduced ferredoxin + 2-oxoglutarate + L-glutamine zwitterion ⇌ 2 oxidized ferredoxin + 2 L-glutamate  (intracellular)
   Genes: MetaCyc_GH9O_4143_MONOMER or MetaCyc_GH9O_4144_MONOMER
   KEGG R00021

28. hydrogen-peroxide:hydrogen-peroxide oxidoreductase (MNXR1045_i), EC 1.11.1.21, 1.11.1.6
   2 H2O + dioxygen ⇌ 2 hydrogen peroxide  (intracellular)
   Genes: SeHA_C1447 or MetaCyc_GH9O_2019_MONOMER
   KEGG R00009

29. D-Ribulose 1,5-bisphosphate oxygenase (MNXR13127_i), EC 4.1.1.-, 4.1.1.39
   2 H(+) + 3-phospho-D-glycerate + 2-phosphonatoglycolate(3-) ⇌ D-ribulose 1,5-bisphosphate(4-) + dioxygen  (intracellular)
   Genes: SeHA_C4294
   KEGG R03140

30. 4-hydroxy-2-oxoglutarate glyoxylate-lyase (pyruvate-forming) (MNXR1487_i), EC 4.1.1.3, 4.1.2.14, 4.1.3.16
   pyruvate + glyoxylate ⇌ 4-hydroxy-2-oxoglutarate(2-)  (intracellular)
   Genes: SeHA_C2098
   KEGG R00470

31. citrate hydro-lyase (cis-aconitate-forming) (MNXR443_i), EC 4.2.1.3, 4.2.1.4
   H2O + cis-aconitate(3-) ⇌ citrate  (intracellular)
   Genes: SeHA_C0173 or SeHA_C1899 or MetaCyc_GH9O_196_MONOMER or MetaCyc_GH9O_1536_MONOMER
   KEGG R01325

32. acetyl-CoA:oxaloacetate C-acetyltransferase (thioester-hydrolysing) (MNXR1298_i), EC 2.3.3.1, 2.3.3.3, 4.1.3.7
   H2O + acetyl-CoA(4-) + oxaloacetate ⇌ H(+) + CoA + citrate  (intracellular)
   Genes: SeHA_C0854 or SeHA_C0063 or SeHA_C0064 or SeHA_C0065 or SeHA_C0734 or SeHA_C0735 or SeHA_C0736 or SeHA_C3362 or MetaCyc_GH9O_2799_MONOMER
   KEGG R00351

33. Acetyl-CoA:acetyl-CoA C-acetyltransferase (MNXR341_i), EC 2.3.1.16, 2.3.1.9
   CoA + acetoacetyl-CoA(4-) ⇌ 2 acetyl-CoA(4-)  (intracellular)
   Genes: SeHA_C3237
   KEGG R00238

34. (R,R)-tartrate hydro-lyase (oxaloacetate-forming) (MNXR4981_i), EC 4.2.1.32, 4.2.1.81
   H2O + oxaloacetate ⇌ L-tartrate  (intracellular)
   Genes: SeHA_C3652 or SeHA_C3653 or MetaCyc_GH9O_4170_MONOMER or MetaCyc_GH9O_4171_MONOMER
   KEGG R00339

35. (3R)-3-Hydroxybutanoyl-CoA hydro-lyase (MNXR154_i), EC 1.1.1.36, 4.2.1.55
   H2O + crotonoyl-CoA(4-) ⇌ (R)-3-hydroxybutanoyl-CoA(4-)  (intracellular)
   KEGG R03027